SRR9220605.asm1 (Gibbons-Lab/2021_microbiome_course_data): Xylan Metabolism
Organism: an organism or community that the file does not name
4 reactions and 1 gene.
The model file names no subsystems; reactions are grouped by the subsystem or pathway that their identifiers have in BiGG, VMH, KEGG or MetaCyc, so a group may be only a fragment of its pathway.

1. Alpha-glucuronidase, de-branching xylan (GLCURS1)
   H2O + Xylan (4 backbone units, 1 glcur side chain) <-> D-Glucuronate + Xylotetraose  (cytosol)

2. Exo-xylosidase (XYLOS1)
   3 H2O + Xylotetraose <-> 4 D-Xylose  (cytosol)
   Genes: k141_53_788

3. Exo-xylosidase (XYLOS2)
   2 H2O + Xylotriose <-> 3 D-Xylose  (cytosol)
   Genes: k141_53_788

4. Exo-xylosidase (XYLOS3)
   H2O + Xylobiose <-> 2 D-Xylose  (cytosol)
   Genes: k141_53_788